One subsystem of AGORA2 Escherichia coli J53, a genome-scale metabolic model of Escherichia coli J53, version 2.01: 15 reactions and 27 genes.

reaction | equation | compartment | EC | gene rule | PMID
ADP:alpha-D-aldose-1-phosphate adenylyltransferase | ADP + beta-L-Aldose 1-phosphate <-> ADP-aldose + phosphate | cytosol | - | WP_001090361.1 | -
Amide hydrolase | Amide + H2O <-> R total + Ammonium | cytosol | - | WP_001298964.1 or OQE_RS00940 | -
cyclic 2,3-diphosphoglycerate synthase | 2,3-bisphosphonato-D-glycerate(5-) + ATP + H+ <-> ADP + Cyclic 2,3-bisphospho-D-glycerate + phosphate | cytosol | - | WP_001219242.1 or OQE_RS15845 | -
D-Glyceraldehyde 3-phosphate phosphatase | L-arginine + Glyceraldehyde 3-phosphate <-> H+ + L-N2-(2-Carboxyethyl)arginine + phosphate | cytosol | - | OQE_RS17915 or WP_000357259.1 | -
Carboxylic Acid Dissociation | CO2 + H2O <-> H+ + Bicarbonate | cytosol | 4.2.1.1 | WP_000651599.1 or OQE_RS03605 or WP_000658652.1 or OQE_RS02745 | -
Peptidylproline Cis-Trans-Isomerase | Peptidylproline-(Omega=0) <-> Peptidylproline-(Omega=180) | cytosol | 5.2.1.8 | WP_000861334.1 | -
Aminoacyl-tRNA Aminoacylhydrolase | N-Substituted-Aminoacyl-tRNA + H2O -> N-Substituted-Amino-Acid + tRNA | cytosol | 3.1.1.29 | OQE_RS00285 | -
S-Adenosyl-L-Methionine:2- (3-Carboxy-3-Aminopropyl)-L-Histidine Methyltransferase | Peptide-2-[3-Carboxy-3-(Methylammonio)Propyl]-L-Histidine + S-Adenosyl-L-homocysteine + H+ <-> Peptide-2-(3-Carboxy-3-Aminopropyl)-L-Histidine + S-Adenosyl-L-methionine | cytosol | 2.1.1.98 | WP_000068701.1 | -
alcohol:NAD+ oxidoreductase | 2-Hydroxymethylnaphthalene + NAD+ <-> 2-Naphthaldehyde + H+ + NADH | cytosol | - | OQE_RS02430 or OQE_RS09900 or WP_001058802.1 or OQE_RS08840 or OQE_RS19830 or WP_000741518.1 or OQE_RS02805 | -
alcohol:NAD+ oxidoreductase | 1-Hydroxymethylnaphthalene + NAD+ <-> 1-Naphthaldehyde + H+ + NADH | cytosol | - | OQE_RS02430 or OQE_RS08840 or WP_001058802.1 or OQE_RS09900 or OQE_RS19830 or WP_000741518.1 or OQE_RS02805 | -
NAD+:peptide-diphthamide N-(ADP-D-ribosyl)transferase | NAD+ + Peptide diphthamide <-> H+ + Nicotinamide + Peptide N-(ADP-D-ribosyl)diphthamide | cytosol | - | WP_000477807.1 or OQE_RS04280 | -
primary_alcohol:NAD+ oxidoreductase | Primary alcohol + NAD+ <-> Aldehyde + H+ + NADH | cytosol | - | OQE_RS02430 or OQE_RS08840 or WP_001058802.1 or OQE_RS09900 or WP_000741518.1 or OQE_RS02805 or OQE_RS19830 | -
[Acetyl-CoA carboxylase] phosphate phosphohydrolase | [Acetyl-CoA carboxylase] phosphate + H2O <-> [Acetyl-CoA carboxylase] + H+ + phosphate | cytosol | - | WP_000057871.1 or WP_000482901.1 | -
Peroxidase (Multiple Substrates) | Hydrogen peroxide + methanol -> formaldehyde + 2 H2O | cytosol | 1.11.1.21, 1.11.1.6, 1.11.1.7 | (OQE_RS11085 or OQE_RS00870) or OQE_RS00870 | -
Secondary_alcohol:NAD+ oxidoreductase | Secondary alcohol + NAD+ <-> H+ + Ketone + NADH | cytosol | - | WP_000741518.1 or OQE_RS02805 or OQE_RS19830 or OQE_RS02430 or OQE_RS08840 or WP_001058802.1 or OQE_RS09900 | -

Subsystem: Miscellaneous